One subsystem of BF_SR_Cellulose (itsamit/BovineGut), a genome-scale metabolic model of an organism or community that the file does not name: 11 reactions and 3 genes.
The model file names no subsystems; reactions are grouped by the subsystem or pathway that their identifiers have in BiGG, VMH, KEGG or MetaCyc, so a group may be only a fragment of its pathway.

- (S)-Hydroxydecanoyl-CoA <-> (2E)-Decenoyl-CoA + H2O in the c0sr. (S)-Hydroxydecanoyl-CoA hydro-lyase (EC 4.2.1.17, 4.2.1.74), encoded by fig|6666666.1104745.peg.365.
- (S)-3-Hydroxydodecanoyl-CoA <-> (2E)-Dodecenoyl-CoA + H2O in the c0sr. (S)-3-Hydroxydodecanoyl-CoA hydro-lyase (EC 4.2.1.17, 4.2.1.74), encoded by fig|6666666.1104745.peg.365.
- (S)-3-Hydroxyhexadecanoyl-CoA <-> (2E)-Hexadecenoyl-CoA + H2O in the c0sr. (S)-3-Hydroxyhexadecanoyl-CoA hydro-lyase (EC 4.2.1.17, 4.2.1.74), encoded by fig|6666666.1104745.peg.365.
- (S)-Hydroxyoctanoyl-CoA <-> (2E)-Octenoyl-CoA + H2O in the c0sr. (S)-Hydroxyoctanoyl-CoA hydro-lyase (EC 4.2.1.17, 4.2.1.74), encoded by fig|6666666.1104745.peg.365.
- (S)-3-Hydroxytetradecanoyl-CoA <-> (2E)-Tetradecenoyl-CoA + H2O in the c0sr. (S)-3-Hydroxytetradecanoyl-CoA hydro-lyase (EC 4.2.1.17, 4.2.1.74), encoded by fig|6666666.1104745.peg.365.
- Hexanoyl-CoA + Acetyl-CoA <-> 3-Oxooctanoyl-CoA + CoA in the c0bf. Hexanoyl-CoA:acetyl-CoA C-acyltransferase (EC 2.3.1.16), encoded by fig|6666666.1032887.peg.3546 or fig|6666666.1032887.peg.4103.
- Octanoyl-CoA + Acetyl-CoA <-> 3-Oxodecanoyl-CoA + CoA in the c0bf. Octanoyl-CoA:acetyl-CoA C-acyltransferase (EC 2.3.1.16), encoded by fig|6666666.1032887.peg.3546 or fig|6666666.1032887.peg.4103.
- Acetyl-CoA + Myristoyl-CoA <-> 3-Oxopalmitoyl-CoA + CoA in the c0bf. myristoyl-CoA:acetylCoA C-myristoyltransferase (EC 2.3.1.155, 2.3.1.16), encoded by fig|6666666.1032887.peg.3546 or fig|6666666.1032887.peg.4103.
- Decanoyl-CoA + Acetyl-CoA <-> 3-Oxododecanoyl-CoA + CoA in the c0bf. Decanoyl-CoA:acetyl-CoA C-acyltransferase (EC 2.3.1.16), encoded by fig|6666666.1032887.peg.4103 or fig|6666666.1032887.peg.3546.
- Butyryl-CoA + Acetyl-CoA -> 3-Oxohexanoyl-CoA + CoA in the c0bf. butanoyl CoA acetyl CoA C butanoyltransferase (EC 2.3.1.16, 2.3.1.9), encoded by fig|6666666.1032887.peg.4103 or fig|6666666.1032887.peg.3546 or fig|6666666.1032887.peg.3546 or fig|6666666.1032887.peg.4103. Closed in the default model.
- Lauroyl-CoA + Acetyl-CoA <-> 3-Oxotetradecanoyl-CoA + CoA in the c0bf. Lauroyl-CoA:acetyl-CoA C-acyltransferase (EC 2.3.1.16), encoded by fig|6666666.1032887.peg.3546 or fig|6666666.1032887.peg.4103.

Genes: fig|6666666.1104745.peg.365, fig|6666666.1032887.peg.3546, fig|6666666.1032887.peg.4103

Subsystem: Fatty acid elongation